One subsystem of Path2Models BMID000000141516, a genome-scale metabolic model of Kocuria rhizophila (strain ATCC 9341 / DSM 348 / NBRC 103217 / DC2201): 20 reactions and 33 genes.
The model assigns no subsystems; reactions are grouped by the KEGG pathway of their KEGG reaction, so a group may be only a fragment of its pathway. Arrows are two-way because the pipeline did not curate directions.

reaction | equation | compartment | EC | gene rule | PMID
D-fructose-1,6-bisphosphate D-glyceraldehyde-3-phosphate-lyase (glycerone-phosphate-forming) | D-fructofuranose 1,6-bisphosphate(4-) ⇌ D-glyceraldehyde 3-phosphate + glycerone phosphate | intracellular | 4.1.2.13 | KRH_01940 or MetaCyc_GJ8F_199_MONOMER | -
2-deoxy-D-ribose-5-phosphate acetaldehyde-lyase (D-glyceraldehyde-3-phosphate-forming) | D-glyceraldehyde 3-phosphate + acetaldehyde ⇌ 2-deoxy-D-ribofuranose 5-phosphate(2-) | intracellular | 4.1.2.4 | KRH_18900 or MetaCyc_GJ8F_1941_MONOMER | -
2-deoxy-D-ribose 1-phosphate 1,5-phosphomutase | 2-deoxy-alpha-D-ribose 1-phosphate(2-) ⇌ 2-deoxy-D-ribofuranose 5-phosphate(2-) | intracellular | 5.4.2.7 | MetaCyc_GJ8F_1940_MONOMER | -
Sedoheptulose-7-phosphate:D-glyceraldehyde-3-phosphate glycolaldehyde transferase | sedoheptulose 7-phosphate(2-) + D-glyceraldehyde 3-phosphate ⇌ D-xylulose 5-phosphate(2-) + D-ribose 5-phosphate | intracellular | 2.2.1.1 | KRH_12190 or MetaCyc_GJ8F_1251_MONOMER | -
ATP:D-ribose-5-phosphate diphosphotransferase | H(+) + AMP + 5-phosphoribosyl diphosphate ⇌ ATP + D-ribose 5-phosphate | intracellular | 2.7.6.1 | KRH_17240 or MetaCyc_GJ8F_1766_MONOMER | -
D-ribose-5-phosphate aldose-ketose-isomerase | D-ribulose 5-phosphate(2-) ⇌ D-ribose 5-phosphate | intracellular | 5.3.1.20, 5.3.1.6 | KRH_11050 or MetaCyc_GJ8F_1129_MONOMER | -
D-Ribose 1,5-phosphomutase | alpha-D-ribose 1-phosphate(2-) ⇌ D-ribose 5-phosphate | intracellular | 5.4.2.2, 5.4.2.7 | KRH_19520 | -
D-Ribulose-5-phosphate 3-epimerase | D-xylulose 5-phosphate(2-) ⇌ D-ribulose 5-phosphate(2-) | intracellular | 5.1.3.1 | KRH_11670 or MetaCyc_GJ8F_1198_MONOMER | -
6-phospho-D-gluconate:NADP+ 2-oxidoreductase (decarboxylating) | CO(2) + D-ribulose 5-phosphate(2-) + NADPH ⇌ 6-phosphonatooxy-D-gluconate + NADP(+) | intracellular | 1.1.1.-, 1.1.1.44 | KRH_14660 or MetaCyc_GJ8F_1501_MONOMER | -
6-Phospho-D-glucono-1,5-lactone lactonohydrolase | H2O + 6-O-phosphono-D-glucono-1,5-lactone ⇌ H(+) + 6-phosphonatooxy-D-gluconate | intracellular | 3.1.1.31 | KRH_12140 or MetaCyc_GJ8F_1246_MONOMER | -
ATP:D-Gluconate 6-phosphotransferase | H(+) + 6-phosphonatooxy-D-gluconate + ADP ⇌ ATP + D-gluconate | intracellular | 2.7.1.12 | KRH_02490 or MetaCyc_GJ8F_2086_MONOMER | -
D-Glucono-1,5-lactone lactonohydrolase | H2O + D-glucono-1,5-lactone ⇌ H(+) + D-gluconate | intracellular | 3.1.1.17 | - | -
D-glucose-6-phosphate:NADP+ 1-oxidoreductase | H(+) + 6-O-phosphono-D-glucono-1,5-lactone + NADPH ⇌ NADP(+) + beta-D-glucose 6-phosphate(2-) | intracellular | 1.1.1.49 | KRH_00500 or KRH_12160 or MetaCyc_GJ8F_52_MONOMER or MetaCyc_GJ8F_1248_MONOMER | -
alpha-D-Glucose 6-phosphate ketol-isomerase | alpha-D-glucose 6-phosphate(2-) ⇌ beta-D-glucose 6-phosphate(2-) | intracellular | 5.1.3.15, 5.3.1.9 | KRH_12170 or KRH_04060 | -
D-Fructose 6-phosphate:D-glyceraldehyde-3-phosphate glycolaldehyde transferase | D-xylulose 5-phosphate(2-) + D-erythrose 4-phosphate(2-) ⇌ D-glyceraldehyde 3-phosphate + beta-D-fructofuranose 6-phosphate(2-) | intracellular | 2.2.1.1 | KRH_12190 or MetaCyc_GJ8F_1251_MONOMER | -
sedoheptulose-7-phosphate:D-glyceraldehyde-3-phosphate glyceronetransferase | D-erythrose 4-phosphate(2-) + beta-D-fructofuranose 6-phosphate(2-) ⇌ sedoheptulose 7-phosphate(2-) + D-glyceraldehyde 3-phosphate | intracellular | 2.2.1.2 | KRH_12180 or MetaCyc_GJ8F_1250_MONOMER | -
ATP:D-fructose-6-phosphate 1-phosphotransferase | H(+) + D-fructofuranose 1,6-bisphosphate(4-) + ADP ⇌ ATP + beta-D-fructofuranose 6-phosphate(2-) | intracellular | 2.7.1.11 | KRH_05770 or KRH_17560 or MetaCyc_GJ8F_590_MONOMER | -
D-Fructose-1,6-bisphosphate 1-phosphohydrolase | H2O + D-fructofuranose 1,6-bisphosphate(4-) ⇌ beta-D-fructofuranose 6-phosphate(2-) + phosphate | intracellular | 3.1.3.11 | KRH_17560 or KRH_05770 or MetaCyc_GJ8F_1799_MONOMER | -
alpha-D-Glucose 6-phosphate ketol-isomerase | beta-D-fructofuranose 6-phosphate(2-) ⇌ alpha-D-glucose 6-phosphate(2-) | intracellular | 5.3.1.9 | KRH_12170 or MetaCyc_GJ8F_1249_MONOMER | -
ADP:D-fructose-6-phosphate 1-phosphotransferase | H(+) + AMP + D-fructofuranose 1,6-bisphosphate(4-) ⇌ ADP + beta-D-fructofuranose 6-phosphate(2-) | intracellular | 2.7.1.146 | KRH_05770 or KRH_17560 | -

Subsystem: Pentose phosphate pathway